One subsystem of AGORA2 Escherichia coli P0304777 12, a genome-scale metabolic model of Escherichia coli P0304777 12, version 2.01: 16 reactions and 9 genes.

reaction | equation | compartment | EC | gene rule | PMID
1-deoxy-D-xylulose 5-phosphate synthase | Glyceraldehyde 3-phosphate + proton + Pyruvate -> Carbon dioxide + 1-deoxy-D-xylulose 5-phosphate | cytosol | 4.1.3.37 | 1116173.3.413.peg | -
1-deoxy-D-xylulose reductoisomerase, reversible | 1-deoxy-D-xylulose 5-phosphate + proton + Nicotinamide adenine dinucleotide phosphate - reduced <-> 2-C-methyl-D-erythritol 4-phosphate + Nicotinamide adenine dinucleotide phosphate | cytosol | 1.1.1.267 | ECP030477712_RS00870 | -
2-C-methyl-D-erythritol 4-phosphate cytidylyltransferase | 2-C-methyl-D-erythritol 4-phosphate + CTP + proton -> 4-(cytidine 5-diphospho)-2-C-methyl-D-erythritol + Diphosphate | cytosol | 2.7.7.60 | ECP030477712_RS14720 | -
4-(cytidine 5-diphospho)-2-C-methyl-D-erythritol kinase | 4-(cytidine 5-diphospho)-2-C-methyl-D-erythritol + ATP -> 2-phospho-4-(cytidine 5-diphospho)-2-C-methyl-D-erythritol + ADP + proton | cytosol | 2.7.1.148 | ECP030477712_RS06195 | -
2-C-methyl-D-erythritol 2,4-cyclodiphosphate synthase | 2-phospho-4-(cytidine 5-diphospho)-2-C-methyl-D-erythritol -> 2-C-methyl-D-erythritol 2,4-cyclodiphosphate + CMP | cytosol | 4.6.1.12 | ECP030477712_RS14715 | -
2C-methyl-D-erythritol 2,4 cyclodiphosphate dehydratase | 2-C-methyl-D-erythritol 2,4-cyclodiphosphate + Nicotinamide adenine dinucleotide - reduced -> 1-hydroxy-2-methyl-2-(E)-butenyl 4-diphosphate + Water + Nicotinamide adenine dinucleotide | cytosol | 1.17.7.1 | ECP030477712_RS13145 | -
1-hydroxy-2-methyl-2-(E)-butenyl 4-diphosphate reductase (dmpp) | 1-hydroxy-2-methyl-2-(E)-butenyl 4-diphosphate + proton + Nicotinamide adenine dinucleotide - reduced -> Dimethylallyl diphosphate + Water + Nicotinamide adenine dinucleotide | cytosol | 1.17.1.2 | ECP030477712_RS00115 | -
4-hydroxy-3-methylbut-2-enyl diphosphate reductase (NADP), reversible | 1-hydroxy-2-methyl-2-(E)-butenyl 4-diphosphate + proton + Nicotinamide adenine dinucleotide phosphate - reduced <-> Dimethylallyl diphosphate + Water + Nicotinamide adenine dinucleotide phosphate | cytosol | 1.17.1.2 | ECP030477712_RS00115 | -
1-hydroxy-2-methyl-2-(E)-butenyl 4-diphosphate reductase (ipdp) | 1-hydroxy-2-methyl-2-(E)-butenyl 4-diphosphate + proton + Nicotinamide adenine dinucleotide - reduced -> Water + Isopentenyl diphosphate + Nicotinamide adenine dinucleotide | cytosol | 1.17.1.2 | ECP030477712_RS00115 | -
geranylgeranyltranstransferase | 2-trans,6-trans,10-trans-geranylgeranyl diphosphate(3-) + Isopentenyl diphosphate -> all-trans-Pentaprenyl diphosphate + Diphosphate | cytosol | 2.5.1.81 | ECP030477712_RS17265 | -
trans-pentaprenyltranstransferase | Isopentenyl diphosphate + all-trans-Pentaprenyl diphosphate -> all-trans-Hexaprenyl diphosphate + Diphosphate | cytosol | 2.5.1.90 | ECP030477712_RS17265 | -
trans-hexaprenyltranstransferase | all-trans-Hexaprenyl diphosphate + Isopentenyl diphosphate -> all-trans-Heptaprenyl diphosphate + Diphosphate | cytosol | 2.5.1.30 | ECP030477712_RS17265 | -
all-trans-Heptaprenyltransferase | all-trans-Heptaprenyl diphosphate + Isopentenyl diphosphate -> all-trans-Octaprenyl diphosphate + Diphosphate | cytosol | 2.5.1.90 | ECP030477712_RS17265 | -
prenyl transferase | Farnesyl diphosphate + 4 Isopentenyl diphosphate -> all-trans-Heptaprenyl diphosphate + 4 Diphosphate | cytosol | 2.5.1.30 | - | -
isopentenyl-diphosphateNAD(P)+ oxidoreductase | 1-hydroxy-2-methyl-2-(E)-butenyl 4-diphosphate + proton + Nicotinamide adenine dinucleotide phosphate - reduced -> Water + Isopentenyl diphosphate + Nicotinamide adenine dinucleotide phosphate | cytosol | 1.17.1.2 | ECP030477712_RS00115 | -
solanesyl-diphosphate:4-hydroxybenzoate nonaprenyltransferase | 4-hydroxybenzoate + all-trans-Nonaprenyl diphosphate; solanesyl diphosphate <-> Nonaprenyl-4-hydroxybenzoate + Diphosphate | cytosol | - | ECP030477712_RS21845 | -

Genes: ECP030477712_RS06195, ECP030477712_RS00115, ECP030477712_RS00870, 1116173.3.413.peg, ECP030477712_RS17265, ECP030477712_RS13145, ECP030477712_RS14715, ECP030477712_RS14720, ECP030477712_RS21845

Subsystem: Terpenoid backbone biosynthesis